Pathway: alpha-Linolenic acid metabolism - Providencia stuartii ATCC 33672
KEGG pathway psx00592
Organism: Providencia stuartii ATCC 33672 (Prokaryotes > Bacteria > Enterobacteria > Providencia)
Derived from the reference map by orthology, which does not show that the pathway is active here.
Class: Metabolism > Lipid metabolism

Reactions
* 3-Oxo-OPC8-CoA => OPC6-CoA. OPC6-CoA + Acetyl-CoA <=> CoA + 3-Oxo-OPC8-CoA (R07891, EC 2.3.1.16). Catalysed by acetyl-CoA acyltransferase: fadA (DR96_1633), fadI (DR96_3703).
* 3-Oxo-OPC6-CoA => OPC4-CoA. OPC4-CoA + Acetyl-CoA <=> CoA + 3-Oxo-OPC6-CoA (R07895, EC 2.3.1.16). Catalysed by acetyl-CoA acyltransferase: fadA, fadI.
* 3-Oxo-OPC4-CoA => (+)-7-Isojasmonic acid CoA. (+)-7-Isojasmonic acid CoA + Acetyl-CoA <=> CoA + 3-Oxo-OPC4-CoA (R07899, EC 2.3.1.16). Catalysed by acetyl-CoA acyltransferase: fadA, fadI.
* Phosphatidylcholine => (9Z,12Z,15Z)-Octadecatrienoic acid. Phosphatidylcholine + H2O <=> 1-Acyl-sn-glycero-3-phosphocholine + (9Z,12Z,15Z)-Octadecatrienoic acid (R07859, EC 3.1.1.4). Catalysed by phospholipase A1/A2: pldA (DR96_814).
* Phosphatidylcholine => (9Z,12Z,15Z)-Octadecatrienoic acid. Phosphatidylcholine + H2O <=> 2-Acyl-sn-glycero-3-phosphocholine + (9Z,12Z,15Z)-Octadecatrienoic acid (R07860, EC 3.1.1.32). Catalysed by phospholipase A1/A2: pldA.
